Reactions with no subsystem in Psychrobacter cryohalolentis
Subsystem of Psychrobacter_cryohalolentis_S24_bc20_testmultiplegenomes (TheMEMOLab/SalmonMicrobialGenomeAtlas_SMGA), a genome-scale metabolic model of Psychrobacter cryohalolentis. It holds 13 reactions and 33 genes.

reaction | equation | compartment | EC | gene rule | PMID
ATPS4r: ATP synthase (four protons for one ATP) | ADP [cytosol] + 4 H+ [extracellular space] + phosphate [cytosol] ⇌ ATP [cytosol] + H2O [cytosol] + 3 H+ [cytosol] | several | 3.6.3.14 | Psychrobacter_cryohalolentis_S24_bc20__testmultiplegenomes.RAST.CDS.2529 or Psychrobacter_cryohalolentis_S24_bc20__testmultiplegenomes.RAST.CDS.2530 or (Psychrobacter_cryohalolentis_S24_bc20__testmultiplegenomes.RAST.CDS.2526 and Psychrobacter_cryohalolentis_S24_bc20__testmultiplegenomes.RAST.CDS.2532 and Psychrobacter_cryohalolentis_S24_bc20__testmultiplegenomes.RAST.CDS.2524 and Psychrobacter_cryohalolentis_S24_bc20__testmultiplegenomes.RAST.CDS.2527 and Psychrobacter_cryohalolentis_S24_bc20__testmultiplegenomes.RAST.CDS.2525 and Psychrobacter_cryohalolentis_S24_bc20__testmultiplegenomes.RAST.CDS.2528) or Psychrobacter_cryohalolentis_S24_bc20__testmultiplegenomes.RAST.CDS.2531 | -
FE2DHi: Fe2 NAD oxidoreductase irreversible | 2 Fe3+ + NADH → 2 Fe2+ + H+ + NAD+ | cytosol | - | - | -
bio1 | 0.00280616 10-Formyltetrahydrofolate + 0.00280616 2-Demethylmenaquinone 8 + 0.00280616 5-Methyltetrahydrofolate + 0.00280616 acyl carrier protein + 0.0250106 Peptidoglycan polymer (n subunits) + 0.00280616 Adenosylcobalamin + 0.427934 L-alanine + 0.00280616 S-Adenosyl-L-methionine + 0.246697 L-arginine + 0.200831 L-asparagine + 0.200831 L-aspartate + 40.1102 ATP + 0.00280616 Biotin + 0.00280616 calcium(2+) + 0.00280616 Chloride + 0.0311453 cardiolipin (tetraoctadecanoyl, n-C18:0) + 0.00280616 CoA + 0.00280616 Co2+ + 0.0250106 core oligosaccharide lipid A + 0.0841036 CTP + 0.00280616 Cu2+ + 0.0761465 L-cysteine + 0.0184573 dATP + 0.0135866 dCTP + 0.0135866 dGTP + DNA replication + 0.0184573 dTTP + 0.00280616 FAD + 0.00280616 Fe2+ + 0.00280616 Fe3+ + 0.00280616 FMN + 0.219088 L-glutamine + 0.219088 L-glutamate + 0.50987 Glycine + 0.00280616 Reduced glutathione + 0.135407 GTP + 35.5403 H2O + 0.0792636 L-histidine + 0.241799 L-isoleucine + 0.00280616 potassium + 0.375389 L-leucine + 0.285438 L-lysine + 0.127801 L-methionine + 0.00280616 magnesium + 0.00280616 Mn2+ + 0.00280616 Menaquinone 8 + 0.00280616 NAD+ + 0.00280616 NADP+ + 0.0311453 phosphatidylethanolamine (dioctadecanoyl, n-C18:0) + 0.0311453 Phosphatidylglycerol (dioctadecanoyl, n-C18:0) + 0.154519 L-phenylalanine + 0.00280616 Protoheme + 0.184355 L-proline + Protein biosynthesis + 0.00280616 Putrescine + 0.00280616 Pyridoxal 5-phosphate + 0.00280616 Ubiquinone-8 + 0.00280616 Riboflavin + RNA transcription + 0.179456 L-serine + 0.00280616 Siroheme + 0.00280616 sulfate + 0.00280616 Spermidine + 0.00280616 5,6,7,8-Tetrahydrofolate + 0.00280616 Thiamine diphosphate + 0.211073 L-threonine + 0.0472019 L-tryptophan + 0.120677 L-tyrosine + 0.00280616 UDP-N-acetyl-alpha-D-glucosamine(2-) + 0.0250106 Undecaprenyl diphosphate + 0.0908319 UTP + 0.352233 L-valine + 0.00280616 Zinc → 0.0250106 Peptidoglycan polymer (n-1 subunits) + 40 ADP + 0.00280616 apoprotein + Produced biomass + 0.00280616 Cobinamide + 0.00280616 5,6-Dimethylbenzimidazole + 40 H+ + 39.9972 phosphate + 0.484606 Diphosphate | cytosol | - | - | -
FRDOr: ferredoxin oxidoreductase | Reduced ferredoxin + NADP+ ⇌ Oxidized ferredoxin + H+ + NADPH | cytosol | - | Psychrobacter_cryohalolentis_S24_bc20__testmultiplegenomes.RAST.CDS.655 or Psychrobacter_cryohalolentis_S24_bc20__testmultiplegenomes.RAST.CDS.1668 | -
HYD1: hydrogenase (ubiquinone-8: 2 protons) | Hydrogen [cytosol] + 2 H+ [cytosol] + Ubiquinone-8 [cytosol] → 2 H+ [extracellular space] + Ubiquinol-8 [cytosol] | several | - | Psychrobacter_cryohalolentis_S24_bc20__testmultiplegenomes.RAST.CDS.1836 | -
NADH5: NADH dehydrogenase (ubiquinone-8 ) | H+ + NADH + Ubiquinone-8 → NAD+ + Ubiquinol-8 | cytosol | - | Psychrobacter_cryohalolentis_S24_bc20__testmultiplegenomes.RAST.CDS.90 or Psychrobacter_cryohalolentis_S24_bc20__testmultiplegenomes.RAST.CDS.19 or Psychrobacter_cryohalolentis_S24_bc20__testmultiplegenomes.RAST.CDS.1129 | -
NADH6: NADH dehydrogenase (ubiquinone-8 & 3.5 protons) | 4.5 H+ [cytosol] + NADH [cytosol] + Ubiquinone-8 [cytosol] → 3.5 H+ [extracellular space] + NAD+ [cytosol] + Ubiquinol-8 [cytosol] | several | 1.6.5.3 | Psychrobacter_cryohalolentis_S24_bc20__testmultiplegenomes.RAST.CDS.643 and Psychrobacter_cryohalolentis_S24_bc20__testmultiplegenomes.RAST.CDS.644 and Psychrobacter_cryohalolentis_S24_bc20__testmultiplegenomes.RAST.CDS.648 and Psychrobacter_cryohalolentis_S24_bc20__testmultiplegenomes.RAST.CDS.649 and Psychrobacter_cryohalolentis_S24_bc20__testmultiplegenomes.RAST.CDS.653 and Psychrobacter_cryohalolentis_S24_bc20__testmultiplegenomes.RAST.CDS.646 and Psychrobacter_cryohalolentis_S24_bc20__testmultiplegenomes.RAST.CDS.642 and Psychrobacter_cryohalolentis_S24_bc20__testmultiplegenomes.RAST.CDS.652 and Psychrobacter_cryohalolentis_S24_bc20__testmultiplegenomes.RAST.CDS.645 and Psychrobacter_cryohalolentis_S24_bc20__testmultiplegenomes.RAST.CDS.650 and Psychrobacter_cryohalolentis_S24_bc20__testmultiplegenomes.RAST.CDS.643 and Psychrobacter_cryohalolentis_S24_bc20__testmultiplegenomes.RAST.CDS.647 and Psychrobacter_cryohalolentis_S24_bc20__testmultiplegenomes.RAST.CDS.641 and Psychrobacter_cryohalolentis_S24_bc20__testmultiplegenomes.RAST.CDS.651 | -
NO3R1: Nitrate reductase (Ubiquinol-8) | 2 H+ [cytosol] + Nitrate [cytosol] + Ubiquinol-8 [cytosol] → H2O [cytosol] + 2 H+ [extracellular space] + Nitrite [cytosol] + Ubiquinone-8 [cytosol] | several | - | Psychrobacter_cryohalolentis_S24_bc20__testmultiplegenomes.RAST.CDS.1456 | -
NTRIR2x: nitrite Reductase (NADH) | 5 H+ + 3 NADH + Nitrite → 2 H2O + 3 NAD+ + Ammonium | cytosol | 1.7.1.15, 1.7.1.4 | Psychrobacter_cryohalolentis_S24_bc20__testmultiplegenomes.RAST.CDS.1451 and Psychrobacter_cryohalolentis_S24_bc20__testmultiplegenomes.RAST.CDS.1456 and (Psychrobacter_cryohalolentis_S24_bc20__testmultiplegenomes.RAST.CDS.1452 or Psychrobacter_cryohalolentis_S24_bc20__testmultiplegenomes.RAST.CDS.1455) | -
NTRIR2y: Nitrite reductase (NADP) | 5 H+ + 3 NADPH + Nitrite → 2 H2O + 3 NADP+ + Ammonium | cytosol | 1.7.1.4 | Psychrobacter_cryohalolentis_S24_bc20__testmultiplegenomes.RAST.CDS.1451 or (Psychrobacter_cryohalolentis_S24_bc20__testmultiplegenomes.RAST.CDS.1455 or Psychrobacter_cryohalolentis_S24_bc20__testmultiplegenomes.RAST.CDS.1452) | -
NO3R2: Nitrate reductase (Menaquinol-8) | 2 H+ [cytosol] + Menaquinol 8 [cytosol] + Nitrate [cytosol] → H2O [cytosol] + 2 H+ [extracellular space] + Menaquinone 8 [cytosol] + Nitrite [cytosol] | several | - | Psychrobacter_cryohalolentis_S24_bc20__testmultiplegenomes.RAST.CDS.1456 or (Psychrobacter_cryohalolentis_S24_bc20__testmultiplegenomes.RAST.CDS.1452 or Psychrobacter_cryohalolentis_S24_bc20__testmultiplegenomes.RAST.CDS.1455) | -
PPK2: polyphosphate kinase | ATP + Diphosphate → ADP + triphosphate(5-) | cytosol | - | Psychrobacter_cryohalolentis_S24_bc20__testmultiplegenomes.RAST.CDS.2045 | -
PPKr: polyphosphate kinase | ATP + phosphate ⇌ ADP + Diphosphate | cytosol | - | Psychrobacter_cryohalolentis_S24_bc20__testmultiplegenomes.RAST.CDS.2045 | -

Genes: Psychrobacter_cryohalolentis_S24_bc20__testmultiplegenomes.RAST.CDS.2529, Psychrobacter_cryohalolentis_S24_bc20__testmultiplegenomes.RAST.CDS.2530, Psychrobacter_cryohalolentis_S24_bc20__testmultiplegenomes.RAST.CDS.2526, Psychrobacter_cryohalolentis_S24_bc20__testmultiplegenomes.RAST.CDS.2532, Psychrobacter_cryohalolentis_S24_bc20__testmultiplegenomes.RAST.CDS.2524, Psychrobacter_cryohalolentis_S24_bc20__testmultiplegenomes.RAST.CDS.2527, Psychrobacter_cryohalolentis_S24_bc20__testmultiplegenomes.RAST.CDS.2525, Psychrobacter_cryohalolentis_S24_bc20__testmultiplegenomes.RAST.CDS.2528, Psychrobacter_cryohalolentis_S24_bc20__testmultiplegenomes.RAST.CDS.2531, Psychrobacter_cryohalolentis_S24_bc20__testmultiplegenomes.RAST.CDS.655, Psychrobacter_cryohalolentis_S24_bc20__testmultiplegenomes.RAST.CDS.1668, Psychrobacter_cryohalolentis_S24_bc20__testmultiplegenomes.RAST.CDS.1836, Psychrobacter_cryohalolentis_S24_bc20__testmultiplegenomes.RAST.CDS.90, Psychrobacter_cryohalolentis_S24_bc20__testmultiplegenomes.RAST.CDS.19, Psychrobacter_cryohalolentis_S24_bc20__testmultiplegenomes.RAST.CDS.1129, Psychrobacter_cryohalolentis_S24_bc20__testmultiplegenomes.RAST.CDS.643, Psychrobacter_cryohalolentis_S24_bc20__testmultiplegenomes.RAST.CDS.644, Psychrobacter_cryohalolentis_S24_bc20__testmultiplegenomes.RAST.CDS.648, Psychrobacter_cryohalolentis_S24_bc20__testmultiplegenomes.RAST.CDS.649, Psychrobacter_cryohalolentis_S24_bc20__testmultiplegenomes.RAST.CDS.653, Psychrobacter_cryohalolentis_S24_bc20__testmultiplegenomes.RAST.CDS.646, Psychrobacter_cryohalolentis_S24_bc20__testmultiplegenomes.RAST.CDS.642, Psychrobacter_cryohalolentis_S24_bc20__testmultiplegenomes.RAST.CDS.652, Psychrobacter_cryohalolentis_S24_bc20__testmultiplegenomes.RAST.CDS.645, Psychrobacter_cryohalolentis_S24_bc20__testmultiplegenomes.RAST.CDS.650, Psychrobacter_cryohalolentis_S24_bc20__testmultiplegenomes.RAST.CDS.647, Psychrobacter_cryohalolentis_S24_bc20__testmultiplegenomes.RAST.CDS.641, Psychrobacter_cryohalolentis_S24_bc20__testmultiplegenomes.RAST.CDS.651, Psychrobacter_cryohalolentis_S24_bc20__testmultiplegenomes.RAST.CDS.1456, Psychrobacter_cryohalolentis_S24_bc20__testmultiplegenomes.RAST.CDS.1452, Psychrobacter_cryohalolentis_S24_bc20__testmultiplegenomes.RAST.CDS.1455, Psychrobacter_cryohalolentis_S24_bc20__testmultiplegenomes.RAST.CDS.1451, Psychrobacter_cryohalolentis_S24_bc20__testmultiplegenomes.RAST.CDS.2045